Selenoamino acid metabolism in an organism or community that the file does not name
Subsystem of SRR9220356.asm1 (Gibbons-Lab/2021_microbiome_course_data), a genome-scale metabolic model of an organism or community that the file does not name. It holds 4 reactions and 6 genes.
The model file names no subsystems; reactions are grouped by the subsystem or pathway that their identifiers have in BiGG, VMH, KEGG or MetaCyc, so a group may be only a fragment of its pathway.

1. Selenate adenylyltransferase (SELADT), EC 2.7.7.4
   ATP + H+ + Selenate => Adenylylselenate + Diphosphate  (cytosol)
   Genes: k141_64_224 or (k141_64_222 and k141_64_223)

2. Adenylyl-selenate kinase (ADSELK), EC 2.7.1.25
   Adenylylselenate + ATP => 3'-Phosphoadenylylselenate + ADP + H+  (cytosol)
   Genes: k141_64_224 or (k141_64_222 and k141_64_223)

3. O3-Acetyl-L-serine acetate-lyase (adding hydrogen sulfide), cytosol (ACSERL), EC 2.5.1.47
   O-Acetyl-L-serine + Selenide => Acetate + Selenocysteine  (cytosol)
   Genes: k141_87_45 or k141_87_51

4. Selenocysteine lyase (nadph) (SELCYSLY3)
   NADPH + Selenocysteine => L-Alanine + NADP+ + Selenide  (cytosol)
   Genes: k141_95_140